S8_minglc_871_04-11-2021 (andreas-wagner-uzh/community-assembly-2022): One carbon pool by folate
Organism: an organism or community that the file does not name
5 reactions.
The model file names no subsystems; reactions are grouped by the subsystem or pathway that their identifiers have in BiGG, VMH, KEGG or MetaCyc, so a group may be only a fragment of its pathway.

1. 5,10-methylenetetrahydrofolate:NAD+ oxidoreductase
   NAD + 5-10-Methylenetetrahydrofolate <=> NADH + methf  (cytosol)

2. 5-Formiminotetrahydrofolate ammonia-lyase (cyclizing)
   H+ + 5-Formiminotetrahydrofolate <=> NH3 + methf  (cytosol)

3. 5-methyltetrahydrofolate:NADP+ oxidoreductase
   NADPH + H+ + 5-10-Methylenetetrahydrofolate => NADP + 5mthf  (cytosol)

4. Trimethylsulfonium:tetrahydrofolate N-methyltransferase
   Tetrahydrofolate + Trimethylsulfonium <=> H+ + 5mthf + dms  (cytosol)

5. 5,6,7,8-Tetrahydrofolate:NAD+ oxidoreductase
   NADH + H+ + dhf => NAD + Tetrahydrofolate  (cytosol)